Chlorocyclohexane and chlorobenzene degradation in Pseudanabaena sp. PCC 7367
Subsystem of Path2Models BMID000000142781, a genome-scale metabolic model of Pseudanabaena sp. PCC 7367. It holds 6 reactions and 1 gene.
The model assigns no subsystems; reactions are grouped by the KEGG pathway of their KEGG reaction, so a group may be only a fragment of its pathway. Arrows are two-way because the pipeline did not curate directions.

reaction | equation | compartment | EC | gene rule | PMID
MNXR60298_i: 4-carboxymethylenebut-2-en-4-olide lactonohydrolase | H2O + trans-dienelactone ⇌ H(+) + maleylacetate | intracellular | 3.1.1.45 | Pse7367_2263 | -
MNXR10798_i: 4-Carboxymethylenebut-2-en-4-olide lactonohydrolase | H2O + 4-carboxylatomethylenebut-2-en-4-olide ⇌ H(+) + maleylacetate | intracellular | 3.1.1.45 | Pse7367_2263 | -
MNXR60296_i: 4-carboxymethylenebut-2-en-4-olide lactonohydrolase | H2O + 2,5-dichloro-trans-dienelactone ⇌ H(+) + 2,5-dichloro-4-oxohex-2-enedioate(2-) | intracellular | 3.1.1.45 | Pse7367_2263 | -
MNXR16163_i: R05511 | H2O + cis-2-chloro-4-carboxylatomethylenebut-2-en-1,4-olide ⇌ H(+) + 2-chloromaleylacetate | intracellular | 3.1.1.45 | Pse7367_2263 | -
MNXR41907_i: Protoanemonin lactonohydrolase | H2O + protoanemonin ⇌ H(+) + cis-Acetylacrylate | intracellular | 3.1.1.45 | Pse7367_2263 | -
MNXR61046_i: 2,3,5-trichlorodienelactone lactonohydrolase | H2O + 2,3,5-Trichlorodienelactone ⇌ H(+) + 2,3,5-trichloromaleylacetic acid | intracellular | 3.1.1.45 | Pse7367_2263 | -